RA4 (SystemsBioinformatics/pub-data): Alanine, aspartate and glutamate metabolism
Organism: Pseudomonas putida KT2440
14 reactions and 28 genes.

- 2 H2O + NAD+ + (S)-1-Pyrroline-5-carboxylate <=> NADH + L-Glutamate + H+ in the system. (S)-1-pyrroline-5-carboxylate:NAD+ oxidoreductase (EC 1.2.1.88), encoded by PP_4947.
- NAD+ + 2 L-Glutamate <=> NADH + 2-Oxoglutarate + L-Glutamine + H+ in the system. L-glutamate:NAD+ oxidoreductase (transaminating) (EC 1.4.1.14), encoded by PP_5075 or PP_5076.
- NADP+ + 2 L-Glutamate <=> NADPH + 2-Oxoglutarate + L-Glutamine + H+ in the system. L-Glutamate:NADP+ oxidoreductase (transaminating) (EC 1.4.1.13), encoded by PP_5075 or PP_5076.
- 2-Oxoglutarate + 4-Aminobutanoate <=> L-Glutamate + Succinate semialdehyde in the system. 4-aminobutanoate:2-oxoglutarate aminotransferase (EC 2.6.1.19), encoded by PP_0214 or PP_4108 or PP_4154.
- H2O + ATP + L-Aspartate + L-Glutamine <=> Diphosphate + AMP + L-Glutamate + L-Asparagine in the system. L-aspartate:L-glutamine amido-ligase (AMP-forming) (EC 6.3.5.4), encoded by PP_1750.
- 2 H2O + NADP+ + (S)-1-Pyrroline-5-carboxylate <=> NADPH + L-Glutamate + H+ in the system. (S)-1-pyrroline-5-carboxylate:NADP+ oxidoreductase (EC 1.2.1.88), encoded by PP_4947.
- L-Glutamine + D-Fructose 6-phosphate <=> L-Glutamate + D-Glucosamine 6-phosphate in the system. L-glutamine:D-fructose-6-phosphate isomerase (deaminating); (EC 2.6.1.16), encoded by PP_5409.
- H2O + L-Asparagine <=> Ammonia + L-Aspartate in the system. L-Asparagine amidohydrolase (EC 3.5.1.1, 3.5.1.38, 3.5.5.4), encoded by PP_2453 or PP_0495 or PP_1160.
- H2O + Oxygen + L-Aspartate <=> Ammonia + Hydrogen peroxide + Oxaloacetate in the system. L-Aspartic acid:oxygen oxidoreductase (deaminating) (EC 1.4.3.2, 1.4.3.16), encoded by PP_1426.
- L-Aspartate <=> Ammonia + Fumarate in the system. L-aspartate ammonia-lyase (fumarate-forming) (EC 4.3.1.1), encoded by PP_0944 or PP_5338.
- H2O + NAD+ + Succinate semialdehyde <=> NADH + Succinate + H+ in the system. succinate-semialdehyde:NAD+ oxidoreductase (EC 1.2.1.16, 1.2.1.24), encoded by PP_3646 or PP_1948 or PP_0213 or PP_4422 or PP_5372 or PP_2694 or PP_3151 or PP_5258 or PP_2488 or PP_0665.
- H2O + NADP+ + Succinate semialdehyde <=> NADPH + Succinate + H+ in the system. succinate-semialdehyde:NADP+ oxidoreductase (EC 1.2.1.16, 1.2.1.79), encoded by PP_3646 or PP_1948 or PP_0213 or PP_4422 or PP_5372 or PP_2694 or PP_3151 or PP_5258 or PP_2488 or PP_0665.
- Pyruvate + 4-Aminobutanoate <=> L-Alanine + Succinate semialdehyde in the system. 4-aminobutanoate:pyruvate aminotransferase (EC 2.6.1.96), encoded by PP_2799 or PP_3718.
- H2O + NAD+ + L-Alanine <=> NADH + Ammonia + Pyruvate + H+ in the system. L-alanine:NAD+ oxidoreductase (deaminating) (EC 1.4.1.1), encoded by PP_4431 or PP_3190.

Genes: PP_5075, PP_5076, PP_1426, PP_4431, PP_3190, PP_2453, PP_0495, PP_1160, PP_0944, PP_5338, PP_1750, PP_4947, PP_3646, PP_1948, PP_0213, PP_4422, PP_5372, PP_2694, PP_3151, PP_5258, PP_2488, PP_0665, PP_5409, PP_0214, PP_4108, PP_4154, PP_2799, PP_3718